One subsystem of BF (cumbof/muODE), a genome-scale metabolic model of an organism or community that the file does not name: 10 reactions and 3 genes.

1. Acetoin:NAD+ oxidoreductase, EC 1.1.1.303
   NAD + ACTN ⇌ H+ + NADH + DTYL  (cytosol)
   Genes: CR626927_1_1536

2. (R)-Acetoin:NAD+ oxidoreductase, EC 1.1.1.303
   NADP + ACTN ⇌ H+ + NADPH + DTYL  (cytosol)
   Genes: CR626927_1_1536

3. (R)-Acetoin:NAD+ oxidoreductase, EC 1.1.1.303
   NAD + (-)-acetoin ⇌ H+ + NADH + DTYL  (cytosol)
   Genes: CR626927_1_1536

4. pyruvate:pyruvate acetaldehydetransferase (decarboxylating), EC 2.2.1.6
   2 Pyruvate + H+ → CO2 + ALCTT  (cytosol)
   Genes: CR626927_1_3151 or CR626927_1_3490

5. 2-Acetolactate pyruvate-lyase (carboxylating), EC 2.2.1.6
   ALCTT + TPP ⇌ Pyruvate + 2-Hydroxyethyl-ThPP  (cytosol)
   Genes: CR626927_1_3151 or CR626927_1_3490

6. pyruvate:thiamin diphosphate acetaldehydetransferase (decarboxylating), EC 2.2.1.6
   Pyruvate + H+ + TPP → CO2 + 2-Hydroxyethyl-ThPP  (cytosol)
   Genes: CR626927_1_3151 or CR626927_1_3490

7. (S)-2-Aceto-2-hydroxybutanoate pyruvate-lyase (carboxylating), EC 2.2.1.6
   2-Hydroxyethyl-ThPP + 2-Oxobutyrate ⇌ TPP + 2-Aceto-2-hydroxybutanoate  (cytosol)
   Genes: CR626927_1_3151 or CR626927_1_3490

8. (S)-2-Acetolactate pyruvate-lyase (carboxylating), EC 2.2.1.6
   TPP + (2S)-2-hydroxy-2-methyl-3-oxobutanoate ⇌ Pyruvate + 2-Hydroxyethyl-ThPP  (cytosol)
   Genes: CR626927_1_3151 or CR626927_1_3490

9. pyruvate:2-oxobutanoate acetaldehydetransferase (decarboxylating), EC 2.2.1.6
   Pyruvate + H+ + 2-Oxobutyrate → CO2 + 2-Aceto-2-hydroxybutanoate  (cytosol)
   Genes: CR626927_1_3151 or CR626927_1_3490

10. pyruvate:pyruvate acetaldehydetransferase (decarboxylating), EC 2.2.1.6
   2 Pyruvate + H+ → CO2 + (2S)-2-hydroxy-2-methyl-3-oxobutanoate  (cytosol)
   Genes: CR626927_1_3151 or CR626927_1_3490

Subsystem: pyruvate fermentation to (R)-acetoin I